Fatty acid oxidation in Homo sapiens
Subsystem of testExtractMetModel (opencobra/cobratoolbox), a genome-scale metabolic model of Homo sapiens. It holds 75 reactions and 16 genes.

1. acetyl-CoA carboxylase (ACCOAC), EC 6.4.1.2
   ATP + Bicarbonate + Acetyl-CoA → ADP + H+ + phosphate + Malonyl-CoA  (cytosol)
   Genes: (ACACA) or (ACACA) or (ACACA and ACACB) or (ACACA and ACACB) or (ACACA) or (ACACB and ACACA) or (ACACA and ACACB) or (ACACA) or (ACACA and ACACB) or (ACACA)

2. Acetyl-Coa carboxylase, beta isoform (ACCOACm), EC 6.4.1.2
   Acetyl-CoA + ATP + Bicarbonate → H+ + ADP + Malonyl-CoA + phosphate  (mitochondrion)
   Genes: ACACB
   Evidence: PMID 10677481
   Note: TDV (9/14/2004)

3. fatty-acid--CoA ligase (tetradecanoate) (FACOAL140i), EC 6.2.1.3
   ATP + CoA + tetradecanoate (n-C14:0) → AMP + Diphosphate + Tetradecanoyl-CoA (n-C14:0CoA)  (cytosol)
   Genes: ACSL3

4. fatty-acid--CoA ligase (FACOAL150), EC 6.2.1.3
   ATP + CoA + pentadecanoate ⇌ AMP + Diphosphate + pentadecanoyl Coenzyme A  (cytosol)
   Genes: ACSL4 or ACSL1 or ACSL3 or ACSL3
   Evidence: PMID 15292367

5. C160 fatty acid activation (FACOAL160i), EC 6.2.1.3
   ATP + CoA + Hexadecanoate (n-C16:0) → AMP + Diphosphate + Palmitoyl-CoA (n-C16:0CoA)  (cytosol)
   Genes: (ACSL3) or (ACSL5) or (ACSL1) or (ACSL3) or (ACSL4) or (ACSBG2)
   Evidence: PMID 1531127
   Note: TV catalyzed by acyl-CoA synthetases

6. fatty-acid--CoA ligase (hexadecenoate) (FACOAL161)
   ATP + CoA + Hexadecenoate (n-C16:1) ⇌ AMP + Diphosphate + Hexadecenoyl-CoA (n-C16:1CoA)  (cytosol)
   Genes: (ACSL1) or (ACSBG2)

7. fatty-acid--CoA ligase (FACOAL170), EC 6.2.1.3
   ATP + CoA + margarate ⇌ AMP + Diphosphate + heptadecanoyl coa  (cytosol)
   Genes: ACSL4 or ACSL1 or ACSL3 or ACSL3
   Evidence: PMID 15292367

8. C180 fatty acid activation (FACOAL180i), EC 6.2.1.3
   ATP + CoA + octadecanoate (n-C18:0) → AMP + Diphosphate + Stearoyl-CoA (n-C18:0CoA)  (cytosol)
   Genes: ACSL3 or ACSL5 or ACSL3 or ACSL1
   Note: TV catalyzed by acyl-CoA synthetases

9. fatty-acid--CoA ligase (FACOAL1812), EC 6.2.1.3
   ATP + CoA + trans-vaccenate ⇌ AMP + Diphosphate + vaccenyl coenzyme A  (cytosol)
   Genes: ACSL1
   Evidence: PMID 15292367

10. fatty-acid--CoA ligase (FACOAL1813), EC 6.2.1.3
   ATP + CoA + elaidate ⇌ AMP + Diphosphate + trans-Octadec-2-enoyl-CoA  (cytosol)
   Genes: ACSL1
   Evidence: PMID 15292367

11. C181 fatty acid activation (FACOAL181i), EC 6.2.1.3
   ATP + CoA + octadecenoate (n-C18:1) → AMP + Diphosphate + Octadecenoyl-CoA (n-C18:1CoA)  (cytosol)
   Genes: (ACSL1) or (ACSL3) or (ACSL3) or (ACSL4) or (ACSBG2)
   Note: TV catalyzed by acyl-CoA synthetases

12. fatty-acid--CoA ligase (FACOAL1821), EC 6.2.1.3
   ATP + CoA + linoleate ⇌ AMP + Diphosphate + linoleic coenzyme A  (cytosol)
   Genes: (ACSL1) or (ACSL4) or (ACSBG2) or (ACSL3)
   Evidence: PMID 15292367

13. fatty-acid--CoA ligase (FACOAL1822), EC 6.2.1.3
   ATP + CoA + linoelaidic acid (all trans C18:2) ⇌ AMP + Diphosphate + linoelaidyl coenzyme A  (cytosol)
   Genes: ACSL1
   Evidence: PMID 15292367

14. fatty-acid--CoA ligase (FACOAL1831), EC 6.2.1.3
   ATP + CoA + gamma-linolenate ⇌ AMP + Diphosphate + gamma-linolenoyl-CoA(4-)  (cytosol)
   Genes: (ACSL1) or (ACSL4) or (ACSL3) or (ACSBG2) or (ACSL6) or (ACSL5)
   Evidence: PMID 15292367

15. fatty-acid--CoA ligase (FACOAL1832), EC 6.2.1.3
   ATP + CoA + alpha-linolenate ⇌ AMP + Diphosphate + alpha-Linolenoyl-CoA  (cytosol)
   Genes: ACSL1
   Evidence: PMID 15292367

16. fatty-acid--CoA ligase (FACOAL184), EC 6.2.1.3
   ATP + CoA + stearidonic acid C18:4, n-3 ⇌ AMP + Diphosphate + stearidonyl coenzyme A  (cytosol)
   Genes: ACSL1
   Evidence: PMID 15292367

17. fatty-acid--CoA ligase (FACOAL191), EC 6.2.1.3
   ATP + CoA + pristanic acid → AMP + Diphosphate + pristanoyl coa  (cytosol)
   Genes: SLC27A2
   Evidence: PMID 11591435
   Note: current models suggest COAL activity occurs on outer peroxisomal membrane NJ

18. fatty-acid--CoA ligase (FACOAL200), EC 6.2.1.3
   ATP + CoA + arachidate → AMP + Diphosphate + arachidyl coenzyme A  (cytosol)
   Genes: ACSL1
   Evidence: PMID 15292367

19. fatty-acid--CoA ligase (FACOAL203), EC 6.2.1.3
   ATP + CoA + dihomo-gamma-linolenic acid (n-6) ⇌ AMP + Diphosphate + dihomo-gamma-linolenyl coenzyme A  (cytosol)
   Genes: ACSL1
   Evidence: PMID 15292367

20. fatty-acid--CoA ligase (FACOAL204), EC 6.2.1.3
   ATP + CoA + arachidonate ⇌ AMP + Diphosphate + arachidonoyl-CoA(4-)  (cytosol)
   Genes: (ACSL3) or (ACSL3) or (ACSL1) or (ACSL4) or (ACSL4) or (ACSBG2)
   Evidence: PMID 15292367
   Note: rev version  so additional rxn doesn't need to be added to "unload" AA NJ. Merged GPR from FACOAL204 and FACOAL204i - (May 2011) IT

21. fatty-acid--CoA ligase (FACOAL2042), EC 6.2.1.3
   ATP + CoA + eicosatetranoic acid ⇌ AMP + Diphosphate + eicosatetranoyl coenzyme A  (cytosol)
   Genes: ACSL1
   Evidence: PMID 15292367
   Note: rev version  so additional rxn doesn't need to be added to "unload" AA alternate to arachidonic acid (n-3 rather than n-6) NJ

22. fatty-acid--CoA ligase (FACOAL205), EC 6.2.1.3
   ATP + CoA + timnodonic acid C20:5, n-3 ⇌ AMP + Diphosphate + timnodonyl coenzyme A  (cytosol)
   Genes: ACSL1
   Evidence: PMID 15292367

23. fatty-acid--CoA ligase (FACOAL206), EC 6.2.1.3
   ATP + CoA + phytanate ⇌ AMP + Diphosphate + phytanoyl-CoA(4-)  (cytosol)
   Genes: SLC27A2

24. fatty-acid--CoA ligase (FACOAL224), EC 6.2.1.3
   ATP + CoA + adrenic acid ⇌ AMP + Diphosphate + adrenyl coenzyme A  (cytosol)
   Genes: ACSL1
   Evidence: PMID 15292367

25. fatty-acid--CoA ligase (FACOAL2251), EC 6.2.1.3
   ATP + CoA + docosa-4,7,10,13,16-pentaenoic acid ⇌ AMP + Diphosphate + docosa-4,7,10,13,16-pentaenoyl coenzyme A  (cytosol)
   Genes: ACSL1
   Evidence: PMID 15292367

26. fatty-acid--CoA ligase (FACOAL2252), EC 6.2.1.3
   ATP + CoA + clupanodonic acid ⇌ AMP + Diphosphate + clupanodonyl CoA  (cytosol)
   Genes: ACSL1
   Evidence: PMID 15292367

27. fatty-acid--CoA ligase (FACOAL226), EC 6.2.1.3
   ATP + CoA + cervonic acid, C22:6 n-3 ⇌ AMP + Diphosphate + cervonyl coenzyme A  (cytosol)
   Genes: ACSL1
   Evidence: PMID 15292367

28. fatty-acid--CoA ligase (FACOAL240), EC 6.2.1.3
   ATP + CoA + lignocerate ⇌ AMP + Diphosphate + lignocericyl coenzyme A  (cytosol)
   Genes: ACSL1
   Evidence: PMID 15292367

29. fatty-acid--CoA ligase (FACOAL241), EC 6.2.1.3
   ATP + CoA + nervonate ⇌ AMP + Diphosphate + nervonyl coenzyme A  (cytosol)
   Genes: ACSL1
   Evidence: PMID 15292367

30. fatty-acid--CoA ligase (FACOAL244_1), EC 6.2.1.3
   ATP + CoA + tetracosatetraenoic acid n-6 ⇌ AMP + Diphosphate + tetracosatetraenoyl coenzyme A  (cytosol)
   Genes: ACSL1
   Evidence: PMID 15292367

31. fatty-acid--CoA ligase (FACOAL245_1), EC 6.2.1.3
   ATP + CoA + tetracosapentaenoic acid, n-6 ⇌ AMP + Diphosphate + tetracosapentaenoyl coenzyme A, n-6  (cytosol)
   Genes: ACSL1
   Evidence: PMID 15292367

32. fatty-acid--CoA ligase (FACOAL245_2), EC 6.2.1.3
   ATP + CoA + tetracosapentaenoic acid, n-3 ⇌ AMP + Diphosphate + tetracosapentaenoyl coenzyme A, n-3  (cytosol)
   Genes: ACSL1
   Evidence: PMID 15292367

33. fatty-acid--CoA ligase (FACOAL246_1), EC 6.2.1.3
   ATP + CoA + tetracosahexaenoic acid, n-3 ⇌ AMP + Diphosphate + tetracosahexaenoyl coenzyme A  (cytosol)
   Genes: ACSL1
   Evidence: PMID 15292367

34. fatty-acid--CoA ligase (n-C26:0) (FACOAL260), EC 6.2.1.3
   ATP + CoA + cerotate ⇌ AMP + Diphosphate + Hexacosanoyl-CoA (n-C26:0CoA)  (cytosol)
   Genes: ACSL1
   Evidence: PMID 15292367
   Note: cytoplasmic version -NJ

35. fatty-acid--CoA ligase (butanoate), mitochondrial (FACOAL40im), EC 6.2.1.2
   CoA + ATP + butyrate → AMP + Diphosphate + Butanoyl-CoA  (mitochondrion)
   Genes: ACSM1
   Evidence: PMID 11470804, 3297476
   Note: JLR changed EC from 6.2.1.3 (long chain fatty-acyl CoA ligase) to 6.2.1.2 (butyrate-CoA ligase) - NCD

36. fatty-acid--CoA ligase (octanoate) (FACOAL80i), EC 6.2.1.2
   ATP + CoA + octanoate (n-C8:0) → AMP + Diphosphate + Octanoyl-CoA (n-C8:0CoA)  (cytosol)
   Genes: (ACSL3) or (ACSL3)
   Note: JLR Also 6.2.1.3

37. Palmitate:CoA ligase (AMP-forming) Fatty acid metabolism EC:6.2.1.3 (r0311)
   ATP + CoA + Hexadecanoate (n-C16:0) → AMP + Diphosphate + Palmitoyl-CoA (n-C16:0CoA)  (endoplasmic reticulum)
   Genes: ACSL4 or ACSL3 or ACSBG2 or SLC27A2 or ACSL1 or ACSL6 or ACSL5
   Evidence: PMID 8584017

38. EC:6.2.1.3 (r1251)
   ATP + CoA + Hexadecenoate (n-C16:1) → AMP + Diphosphate + trans-Hexadec-2-enoyl-CoA  (endoplasmic reticulum)
   Genes: ACSL4 or ACSL3 or ACSBG2 or SLC27A2 or ACSL1 or ACSL6 or ACSL5
   Evidence: PMID 8584017

39. EC:6.2.1.3 (r1252)
   ATP + CoA + Hexadecenoate (n-C16:1) → AMP + Diphosphate + trans-Hexadec-2-enoyl-CoA  (cytosol)
   Genes: ACSL4 or ACSL3 or ACSBG2 or SLC27A2 or ACSL1 or ACSL6 or ACSL5
   Evidence: PMID 8584017

40. EC:6.2.1.3 (r1253)
   ATP + 8 H+ + CoA + stearidonic acid C18:4, n-3 → AMP + Diphosphate + Stearoyl-CoA (n-C18:0CoA)  (endoplasmic reticulum)
   Genes: ACSL4 or ACSL3 or ACSBG2 or SLC27A2 or ACSL1 or ACSL6 or ACSL5
   Evidence: PMID 8584017

41. EC:6.2.1.3 (r1254)
   ATP + 8 H+ + CoA + stearidonic acid C18:4, n-3 → AMP + Diphosphate + Stearoyl-CoA (n-C18:0CoA)  (cytosol)
   Genes: ACSL4 or ACSL3 or ACSBG2 or SLC27A2 or ACSL1 or ACSL6 or ACSL5
   Evidence: PMID 8584017

42. EC:6.2.1.3 (r1255)
   ATP + CoA + octadecenoate (n-C18:1) → AMP + Diphosphate + Octadecenoyl-CoA (n-C18:1CoA)  (endoplasmic reticulum)
   Genes: ACSL4 or ACSL3 or ACSBG2 or SLC27A2 or ACSL1 or ACSL6 or ACSL5
   Evidence: PMID 8584017

43. EC:6.2.1.3 (r1257)
   ATP + CoA + linoleate → AMP + Diphosphate + linoleic coenzyme A  (endoplasmic reticulum)
   Genes: ACSL4 or ACSL3 or ACSBG2 or SLC27A2 or ACSL1 or ACSL6 or ACSL5
   Evidence: PMID 8584017

44. EC:6.2.1.3 (r1259)
   ATP + CoA + alpha-linolenate → AMP + Diphosphate + gamma-linolenoyl-CoA(4-)  (endoplasmic reticulum)
   Genes: ACSL4 or ACSL3 or ACSBG2 or SLC27A2 or ACSL1 or ACSL6 or ACSL5
   Evidence: PMID 8584017

45. EC:6.2.1.3 (r1260)
   ATP + CoA + gamma-linolenate → AMP + Diphosphate + gamma-linolenoyl-CoA(4-)  (endoplasmic reticulum)
   Genes: ACSL4 or ACSL3 or ACSBG2 or SLC27A2 or ACSL1 or ACSL6 or ACSL5
   Evidence: PMID 8584017

46. EC:6.2.1.3 (r1262)
   arachidonate + ATP + CoA → AMP + Diphosphate + arachidonoyl-CoA(4-)  (endoplasmic reticulum)
   Genes: ACSL4 or ACSL3 or ACSBG2 or SLC27A2 or ACSL1 or ACSL6 or ACSL5
   Evidence: PMID 8584017

47. EC:6.2.1.3 (r1487)
   ATP + CoA + Hexadecenoate (n-C16:1) ⇌ AMP + Diphosphate + palmitoleyl-CoA(4-)  (endoplasmic reticulum)
   Genes: ACSL4 or ACSL3 or ACSBG2 or SLC27A2 or ACSL1 or ACSL6 or ACSL5
   Evidence: PMID 8584017

48. EC:6.2.1.3 (r1488)
   ATP + CoA + Hexadecenoate (n-C16:1) ⇌ AMP + Diphosphate + palmitoleyl-CoA(4-)  (cytosol)
   Evidence: PMID 8584017

49. RE1514 (RE1514M), EC 6.2.1.3
   CoA + ATP + linoleate ⇌ AMP + Diphosphate + linoleic coenzyme A  (mitochondrion)
   Genes: (ACSL4) or (ACSL3) or (ACSL1) or (ACSL5) or (ACSL6)
   Evidence: PMID 10479480, 10675551, 11707336, 9784915
   Note: IT - fixed proton

50. RE1514 (RE1514X), EC 6.2.1.3
   CoA + ATP + linoleate ⇌ AMP + Diphosphate + linoleic coenzyme A  (peroxisome)
   Genes: (SLC27A2) or (ACSL4) or (ACSL3) or (ACSL1) or (ACSL5) or (ACSL6)
   Evidence: PMID 10479480, 10675551, 11707336, 9784915

51. RE2912 (RE2912M), EC 6.2.1.3
   CoA + ATP + Hexadecenoate (n-C16:1) ⇌ AMP + Diphosphate + palmitoleyl-CoA(4-)  (mitochondrion)
   Genes: (ACSL4) or (ACSL3) or (ACSL1) or (ACSL5) or (ACSL6)
   Evidence: PMID 10479480, 9784915

52. RE2912 (RE2912X), EC 6.2.1.3
   CoA + ATP + Hexadecenoate (n-C16:1) ⇌ AMP + Diphosphate + palmitoleyl-CoA(4-)  (peroxisome)
   Genes: (SLC27A2) or (ACSL4) or (ACSL3) or (ACSL1) or (ACSL5) or (ACSL6)
   Evidence: PMID 10479480, 9784915

53. RE3074 (RE3074X), EC 6.2.1.3
   CoA + ATP + (2R,6S,10S)-pristanate ⇌ AMP + Diphosphate + (2S)-pristanoyl-CoA  (peroxisome)
   Genes: (SLC27A2) or (ACSL4) or (ACSL3) or (ACSL1) or (ACSL5) or (ACSL6)
   Evidence: PMID 11060359, 11356164
   Note: IT - fixed proton

54. RE3075 (RE3075C), EC 6.2.1.24
   ATP + CoA + (3S,7R,11R)-phytanate ⇌ AMP + Diphosphate + 3(S)-phytanoyl-CoA  (cytosol)
   Evidence: PMID 11356164

55. RE3075 (RE3075X), EC 6.2.1.24
   CoA + ATP + (3S,7R,11R)-phytanate ⇌ AMP + Diphosphate + 3(S)-phytanoyl-CoA  (peroxisome)
   Genes: SLC27A2
   Evidence: PMID 11356164
   Note: IT - fixed proton

56. RE3079 (RE3079C)
   ATP + CoA + (2R,6S,10S)-pristanate ⇌ AMP + Diphosphate + (2R)-pristanoyl-CoA  (cytosol)
   Evidence: PMID 11356164

57. RE3079 (RE3079X)
   CoA + ATP + (2R,6S,10S)-pristanate ⇌ AMP + Diphosphate + (2R)-pristanoyl-CoA  (peroxisome)
   Genes: SLC27A2
   Evidence: PMID 11356164
   Note: IT - fixed proton

58. RE3114 (RE3114R), EC 6.2.1.3
   ATP + CoA + alpha-linolenate ⇌ AMP + Diphosphate + alpha-Linolenoyl-CoA  (endoplasmic reticulum)
   Genes: (SLC27A2) or (ACSL4) or (ACSL3) or (ACSL1) or (ACSL5) or (ACSL6)
   Evidence: PMID 10479480, 9784915
   Note: IT - fixed proton

59. RE3132 (RE3132C), EC 6.2.1.3
   ATP + CoA + timnodonate ⇌ AMP + Diphosphate + eicosa-5,8,11,14,17-all-cis-pentaenoyl-CoA  (cytosol)
   Genes: ACSL6
   Evidence: PMID 10479480, 9784915
   Note: IT - fixed proton

60. RE3132 (RE3132R), EC 6.2.1.3
   ATP + CoA + timnodonate ⇌ AMP + Diphosphate + eicosa-5,8,11,14,17-all-cis-pentaenoyl-CoA  (endoplasmic reticulum)
   Genes: (SLC27A2) or (ACSL4) or (ACSL3) or (ACSL1) or (ACSL5) or (ACSL6)
   Evidence: PMID 10479480, 9784915
   Note: IT - fixed proton

61. RE3146 (RE3146C), EC 6.2.1.3
   ATP + CoA + nisinate ⇌ AMP + Diphosphate + tetracosa-6,9,12,15,18,21-all-cis-hexaenoyl-CoA  (cytosol)
   Genes: ACSL6
   Evidence: PMID 9784915
   Note: IT - fixed proton

62. RE3146 (RE3146R), EC 6.2.1.3
   ATP + CoA + nisinate ⇌ AMP + Diphosphate + tetracosa-6,9,12,15,18,21-all-cis-hexaenoyl-CoA  (endoplasmic reticulum)
   Genes: (SLC27A2) or (ACSL4) or (ACSL3) or (ACSL1) or (ACSL5) or (ACSL6)
   Evidence: PMID 9784915
   Note: IT - fixed proton

63. RE3160 (RE3160C), EC 6.2.1.3
   ATP + CoA + 6,9,12,15,18-all-cis-tetracosapentaenoate ⇌ AMP + Diphosphate + tetracosa-6,9,12,15,18-all-cis-pentaenoyl-CoA  (cytosol)
   Genes: ACSL6
   Evidence: PMID 10479480, 9784915
   Note: IT - fixed proton

64. RE3160 (RE3160R), EC 6.2.1.3
   ATP + CoA + 6,9,12,15,18-all-cis-tetracosapentaenoate ⇌ AMP + Diphosphate + tetracosa-6,9,12,15,18-all-cis-pentaenoyl-CoA  (endoplasmic reticulum)
   Genes: (SLC27A2) or (ACSL4) or (ACSL3) or (ACSL1) or (ACSL5) or (ACSL6)
   Evidence: PMID 10479480, 9784915
   Note: IT - fixed proton

65. activation of adipic acid for formation of adipoyl carnitine (ADPACDAc)
   ATP + CoA + adipic acid → AMP + Diphosphate + adipoylcoa  (cytosol)
   Note: dicarboxylic coa synthetase, origin and gene not known

66. activation of Dodecanedioic acid (C12DCACT)
   ATP + CoA + Dodecanedioic acid → AMP + Diphosphate + dodecanedioylcoa  (cytosol)
   Note: dicarboxylic coa synthetase, origin and gene not known

67. absorption or uptake of 13-docosenoic acid into cells (DOCO13EFATP)
   ATP [cytosol] + CoA [cytosol] + docosenoic acid (C22:1) [extracellular space] → AMP [cytosol] + Diphosphate [cytosol] + 13-docosenoylcoa [cytosol]
   Genes: SLC27A1 or SLC27A2 or SLC27A3 or SLC27A4 or SLC27A5 or SLC27A6
   Evidence: PMID 16868315, 17901542, 17495600
   Note: fatty acid transport proteins mediate the uptake of long and very long chain fatty acids. These transport proteins are widely distributed and thought to possess fatty acid activating properties. May requires other proteins also.

68. activation of docosanoic acid for transport (DOCOSACT)
   ATP + CoA + Behenic acid → AMP + Diphosphate + docosanoylcoa  (cytosol)
   Genes: ACSBG1 or ACSBG2
   Evidence: PMID 16868315, 17762044
   Note: cytosolic long chain acyl coA synthatases, also found in E.R.

69. fatty acid activation(C15)x (FAOXC15ATPx)
   CoA + ATP + pristanic acid → AMP + Diphosphate + pristanoyl coa  (peroxisome)
   Genes: SLC27A2
   Evidence: PMID 11591435, 10198260

70. fatty acid activation(C16br)x (FAOXC16BRx)
   CoA + ATP + phytanate → AMP + Diphosphate + phytanoyl-CoA(4-)  (peroxisome)
   Genes: SLC27A2
   Evidence: PMID 11591435

71. fatty acid activation(C16DC)er (FAOXC16DCr)
   ATP + CoA + hexadecanediocacid → AMP + Diphosphate + hexadecanedioylcoa  (endoplasmic reticulum)
   Genes: ACSL5
   Evidence: PMID 15060085
   Note: the enzyme is not yet charecterized at the molecular level.this evidence taken from mouse experiment.

72. uptake of vaccenic acid by cells (OCT11EFATP)
   ATP [cytosol] + CoA [cytosol] + trans-vaccenate [extracellular space] → AMP [cytosol] + Diphosphate [cytosol] + 11-octadecenoylcoa [cytosol]
   Genes: SLC27A1 or SLC27A2 or SLC27A3 or SLC27A4 or SLC27A5 or SLC27A6
   Evidence: PMID 16868315, 17901542, 17495600
   Note: fatty acid transport proteins mediate the uptake of long and very long chain fatty acids. These transport proteins are widely distributed and thought to possess fatty acid activating properties. May requires other proteins also.

73. activation of sebacic acidd (SEBACACT)
   ATP + CoA + sebacicacid → AMP + Diphosphate + sebacoylcoa  (cytosol)
   Note: dicarboxylic coa synthetase, origin and gene not known

74. activation of suberic acid for formation of suberyl carnitine (SUBERICACT)
   ATP + CoA + suberic acid → AMP + Diphosphate + suberylcoa  (cytosol)
   Note: dicarboxylic coa synthetase, origin and gene not known

75. activation of succinate (SUCCACT)
   ATP + CoA + Succinate → AMP + Diphosphate + Succinyl-CoA  (cytosol)
   Note: dicarboxylic coa synthetase, origin and gene not known

Genes: ACACA, ACACB, ACSL3, ACSL4, ACSL1, ACSL5, ACSBG2, ACSL6, SLC27A2, ACSM1, SLC27A1, SLC27A3, SLC27A4, SLC27A5, SLC27A6, ACSBG1